Cardiolipin Biosynthesis CL(i-12:0/i-24:0/i-18:0/i-14:0) (SMP0054838, PW055746)

Organism: Homo sapiens
Category: Disease

Description:
Cardiolipin (CL) is an important component of the inner mitochondrial membrane where it constitutes about 20% of the total lipid composition. It is essential for the optimal function of numerous enzymes that are involved in mitochondrial energy metabolism. (Wikipedia) Cardiolipin biosynthesis occurs mainly in the mitochondria, but there also exists an alternative synthesis route for CDP-diacylglycerol that takes place in the endoplasmic reticulum. This second route may supplement this pathway. All membrane-localized enzymes are coloured dark green in the image. First, dihydroxyacetone phosphate (or glycerone phosphate) from glycolysis is used by the cytosolic enzyme glycerol-3-phosphate dehydrogenase [NAD(+)] to synthesize sn-glycerol 3-phosphate. Second, the mitochondrial outer membrane enzyme glycerol-3-phosphate acyltransferase esterifies an acyl-group to the sn-1 position of sn-glycerol 3-phosphate to form 1-acyl-sn-glycerol 3-phosphate (lysophosphatidic acid or LPA). Third, the enzyme 1-acyl-sn-glycerol-3-phosphate acyltransferase converts LPA into phosphatidic acid (PA or 1,2-diacyl-sn-glycerol 3-phosphate) by esterifying an acyl-group to the sn-2 position of the glycerol backbone. PA is then transferred to the inner mitochondrial membrane to continue cardiolipin synthesis. Fourth, magnesium-dependent phosphatidate cytidylyltransferase catalyzes the conversion of PA into CDP-diacylglycerol. Fifth, CDP-diacylglycerol--glycerol-3-phosphate 3-phosphatidyltransferase synthesizes phosphatidylglycerophosphate (PGP). Sixth, phosphatidylglycerophosphatase and protein-tyrosine phosphatase dephosphorylates PGP to form phosphatidylglycerol (PG). Last, cardiolipin synthase catalyzes the synthesis of cardiolipin by transferring a phosphatidyl group from a second CDP-diacylglycerol to PG. It requires a divalent metal cation cofactor. Newly synthesized cardiolipins undergo remodeling, a process carried out by the enzyme tafazzin. A mutated tafazzin gene disrupts this post-synthetic remodeling and causes Barth syndrome (BTHS), an X-linked human disease (PMID: 16973164). BTHS patients seem to lack acyl specificity and consequently, many potential cardiolipin species can exist (PMID: 16226238).

Proteins:
Phosphatidate cytidylyltransferase 2 (CDS2, O95674); Cardiolipin synthase (CRLS1, Q9UJA2); CDP-diacylglycerol--glycerol-3-phosphate 3-phosphatidyltransferase, mitochondrial (PGS1, Q32NB8); Glycerol-3-phosphate acyltransferase 1, mitochondrial (GPAM, Q9HCL2); Glycerol-3-phosphate dehydrogenase [NAD(+)], cytoplasmic (GPD1, P21695); Phosphatidylglycerophosphatase and protein-tyrosine phosphatase 1 (PTPMT1, Q8WUK0); 1-acyl-sn-glycerol-3-phosphate acyltransferase epsilon (AGPAT5, Q9NUQ2)

Metabolites:
CDP-DG(i-12:0/i-24:0); CDP-DG(i-18:0/i-14:0); CL(i-12:0/i-24:0/i-18:0/i-14:0); Coenzyme A; Cytidine monophosphate; Cytidine triphosphate; Dihydroxyacetone phosphate; Glycerol 3-phosphate; Hydrogen Ion; Isododecanoyl-CoA; Isotetracosanoyl-CoA; LPA(i-12:0/0:0); NAD; NADH; PA(i-12:0/i-24:0); PG(i-12:0/i-24:0); PGP(i-12:0/i-24:0); Phosphate; Pyrophosphate; Water

Reactions and transport:
1. NADH + Dihydroxyacetone phosphate + Hydrogen Ion => NAD + Glycerol 3-phosphate; enzyme: Glycerol-3-phosphate dehydrogenase [NAD(+)], cytoplasmic (GPD1)
2. Isododecanoyl-CoA + Glycerol 3-phosphate => Coenzyme A + LPA(i-12:0/0:0); enzyme: Glycerol-3-phosphate acyltransferase 1, mitochondrial (GPAM)
3. LPA(i-12:0/0:0) + Isotetracosanoyl-CoA => Coenzyme A + PA(i-12:0/i-24:0); enzyme: 1-acyl-sn-glycerol-3-phosphate acyltransferase epsilon (AGPAT5)
4. PA(i-12:0/i-24:0) + Cytidine triphosphate => CDP-DG(i-12:0/i-24:0) + Pyrophosphate; enzyme: Phosphatidate cytidylyltransferase 2 (CDS2); EC 2.7.7.41
5. CDP-DG(i-12:0/i-24:0) + Glycerol 3-phosphate => Cytidine monophosphate + PGP(i-12:0/i-24:0); enzyme: CDP-diacylglycerol--glycerol-3-phosphate 3-phosphatidyltransferase, mitochondrial (PGS1); EC 2.7.8.5
6. Water + PGP(i-12:0/i-24:0) => PG(i-12:0/i-24:0) + Phosphate; enzyme: Phosphatidylglycerophosphatase and protein-tyrosine phosphatase 1 (PTPMT1)
7. PG(i-12:0/i-24:0) + CDP-DG(i-18:0/i-14:0) => Cytidine monophosphate + CL(i-12:0/i-24:0/i-18:0/i-14:0); enzyme: Cardiolipin synthase (CRLS1)

Linked pathways:
Glycolysis via Dihydroxyacetone phosphate

References:
PMID 16678169, PMID 21173190, PMID 22409430, PMID 18238778, PMID 16460752, PMID 24549054, PMID 7772607, PMID 14702039, PMID 17974005